A KEGG organism pathway
Organism: Trachymyrmex septentrionalis (Eukaryotes > Animals > Insects > Hymenoptera)
Derived from the reference map by orthology, which does not show that the pathway is active here.
Only part of this genome's gene assignments is listed here. (part 1 of 7)

Reaction sequence 1
1. Acetyl-[acyl-carrier protein] + Malonyl-[acyl-carrier protein] <=> Acetoacetyl-[acp]. Acetyl-[acyl-carrier protein] + Malonyl-[acyl-carrier protein] <=> Acetoacetyl-[acp] + CO2 + Acyl-carrier protein (R04355, EC 2.3.1.179, 2.3.1.85). Catalysed by fatty acid synthase, animal type: FASN1 (108754740); 3-oxoacyl-[acyl-carrier-protein] synthase II: 108752945.
2. Acetoacetyl-[acp] <=> (3R)-3-Hydroxybutanoyl-[acyl-carrier protein]. (3R)-3-Hydroxybutanoyl-[acyl-carrier protein] + NADP+ <=> Acetoacetyl-[acp] + NADPH + H+ (R04533, EC 2.3.1.85). Catalysed by fatty acid synthase, animal type: FASN1.
3. (3R)-3-Hydroxybutanoyl-[acyl-carrier protein] <=> But-2-enoyl-[acyl-carrier protein]. (3R)-3-Hydroxybutanoyl-[acyl-carrier protein] <=> But-2-enoyl-[acyl-carrier protein] + H2O (R04428, EC 2.3.1.85). Catalysed by fatty acid synthase, animal type: FASN1.
4. But-2-enoyl-[acyl-carrier protein] <=> Butyryl-[acp]. Butyryl-[acp] + NADP+ <=> But-2-enoyl-[acyl-carrier protein] + NADPH + H+ (R04430, EC 2.3.1.85, 1.3.1.-). Catalysed by fatty acid synthase, animal type: FASN1; mitochondrial enoyl-[acyl-carrier protein] reductase / trans-2-enoyl-CoA reductase: 108754007.
5. Butyryl-[acp] + Malonyl-[acyl-carrier protein] <=> 3-Oxohexanoyl-[acp]. Butyryl-[acp] + Malonyl-[acyl-carrier protein] <=> 3-Oxohexanoyl-[acp] + CO2 + Acyl-carrier protein (R04952, EC 2.3.1.179, 2.3.1.85). Catalysed by fatty acid synthase, animal type: FASN1; 3-oxoacyl-[acyl-carrier-protein] synthase II: 108752945.
6. 3-Oxohexanoyl-[acp] <=> (3R)-3-Hydroxyhexanoyl-[acyl-carrier protein]. (3R)-3-Hydroxyhexanoyl-[acyl-carrier protein] + NADP+ <=> 3-Oxohexanoyl-[acp] + NADPH + H+ (R04953, EC 2.3.1.85). Catalysed by fatty acid synthase, animal type: FASN1.
7. (3R)-3-Hydroxyhexanoyl-[acyl-carrier protein] <=> trans-Hex-2-enoyl-[acp]. (3R)-3-Hydroxyhexanoyl-[acyl-carrier protein] <=> trans-Hex-2-enoyl-[acp] + H2O (R04954, EC 2.3.1.85). Catalysed by fatty acid synthase, animal type: FASN1.
8. trans-Hex-2-enoyl-[acp] <=> Hexanoyl-[acp]. Hexanoyl-[acp] + NADP+ <=> trans-Hex-2-enoyl-[acp] + NADPH + H+ (R04956, EC 2.3.1.85, 1.3.1.-). Catalysed by fatty acid synthase, animal type: FASN1; mitochondrial enoyl-[acyl-carrier protein] reductase / trans-2-enoyl-CoA reductase: 108754007.
9. Hexanoyl-[acp] + Malonyl-[acyl-carrier protein] <=> 3-Oxooctanoyl-[acp]. Hexanoyl-[acp] + Malonyl-[acyl-carrier protein] <=> 3-Oxooctanoyl-[acp] + CO2 + Acyl-carrier protein (R04957, EC 2.3.1.179, 2.3.1.85). Catalysed by fatty acid synthase, animal type: FASN1; 3-oxoacyl-[acyl-carrier-protein] synthase II: 108752945.
10. 3-Oxooctanoyl-[acp] <=> (3R)-3-Hydroxyoctanoyl-[acyl-carrier protein]. (3R)-3-Hydroxyoctanoyl-[acyl-carrier protein] + NADP+ <=> 3-Oxooctanoyl-[acp] + NADPH + H+ (R04536, EC 2.3.1.85). Catalysed by fatty acid synthase, animal type: FASN1.
11. (3R)-3-Hydroxyoctanoyl-[acyl-carrier protein] <=> trans-Oct-2-enoyl-[acp]. (3R)-3-Hydroxyoctanoyl-[acyl-carrier protein] <=> trans-Oct-2-enoyl-[acp] + H2O (R04537, EC 2.3.1.85). Catalysed by fatty acid synthase, animal type: FASN1.
12. trans-Oct-2-enoyl-[acp] <=> Octanoyl-[acp]. Octanoyl-[acp] + NADP+ <=> trans-Oct-2-enoyl-[acp] + NADPH + H+ (R04959, EC 2.3.1.85, 1.3.1.-). Catalysed by fatty acid synthase, animal type: FASN1; mitochondrial enoyl-[acyl-carrier protein] reductase / trans-2-enoyl-CoA reductase: 108754007.
13. Octanoyl-[acp] + Malonyl-[acyl-carrier protein] <=> 3-Oxodecanoyl-[acp]. Octanoyl-[acp] + Malonyl-[acyl-carrier protein] <=> 3-Oxodecanoyl-[acp] + CO2 + Acyl-carrier protein (R04960, EC 2.3.1.179, 2.3.1.85). Catalysed by fatty acid synthase, animal type: FASN1; 3-oxoacyl-[acyl-carrier-protein] synthase II: 108752945.
14. 3-Oxodecanoyl-[acp] <=> (3R)-3-Hydroxydecanoyl-[acyl-carrier protein]. (3R)-3-Hydroxydecanoyl-[acyl-carrier protein] + NADP+ <=> 3-Oxodecanoyl-[acp] + NADPH (R04534, EC 2.3.1.85). Catalysed by fatty acid synthase, animal type: FASN1.
15. (3R)-3-Hydroxydecanoyl-[acyl-carrier protein] <=> trans-Dec-2-enoyl-[acp]. (3R)-3-Hydroxydecanoyl-[acyl-carrier protein] <=> trans-Dec-2-enoyl-[acp] + H2O (R04535, EC 2.3.1.85). Catalysed by fatty acid synthase, animal type: FASN1.
16. trans-Dec-2-enoyl-[acp] <=> Decanoyl-[acp]. Decanoyl-[acp] + NADP+ <=> trans-Dec-2-enoyl-[acp] + NADPH + H+ (R04962, EC 2.3.1.85, 1.3.1.-). Catalysed by fatty acid synthase, animal type: FASN1; mitochondrial enoyl-[acyl-carrier protein] reductase / trans-2-enoyl-CoA reductase: 108754007.
17. Decanoyl-[acp] + Malonyl-[acyl-carrier protein] <=> 3-Oxododecanoyl-[acp]. Decanoyl-[acp] + Malonyl-[acyl-carrier protein] <=> 3-Oxododecanoyl-[acp] + CO2 + Acyl-carrier protein (R04963, EC 2.3.1.179, 2.3.1.85). Catalysed by fatty acid synthase, animal type: FASN1; 3-oxoacyl-[acyl-carrier-protein] synthase II: 108752945.
18. 3-Oxododecanoyl-[acp] <=> (3R)-3-Hydroxydodecanoyl-[acyl-carrier protein]. (3R)-3-Hydroxydodecanoyl-[acyl-carrier protein] + NADP+ <=> 3-Oxododecanoyl-[acp] + NADPH + H+ (R04964, EC 2.3.1.85). Catalysed by fatty acid synthase, animal type: FASN1.
19. (3R)-3-Hydroxydodecanoyl-[acyl-carrier protein] <=> trans-Dodec-2-enoyl-[acp]. (3R)-3-Hydroxydodecanoyl-[acyl-carrier protein] <=> trans-Dodec-2-enoyl-[acp] + H2O (R04965, EC 2.3.1.85). Catalysed by fatty acid synthase, animal type: FASN1.
20. trans-Dodec-2-enoyl-[acp] <=> Dodecanoyl-[acyl-carrier protein]. Dodecanoyl-[acyl-carrier protein] + NADP+ <=> trans-Dodec-2-enoyl-[acp] + NADPH + H+ (R04725, EC 2.3.1.85, 1.3.1.-). Catalysed by fatty acid synthase, animal type: FASN1; mitochondrial enoyl-[acyl-carrier protein] reductase / trans-2-enoyl-CoA reductase: 108754007.
21. Dodecanoyl-[acyl-carrier protein] + Malonyl-[acyl-carrier protein] <=> 3-Oxotetradecanoyl-[acp]. Dodecanoyl-[acyl-carrier protein] + Malonyl-[acyl-carrier protein] <=> 3-Oxotetradecanoyl-[acp] + CO2 + Acyl-carrier protein (R04726, EC 2.3.1.179, 2.3.1.85). Catalysed by fatty acid synthase, animal type: FASN1; 3-oxoacyl-[acyl-carrier-protein] synthase II: 108752945.
22. 3-Oxotetradecanoyl-[acp] <=> (3R)-3-Hydroxytetradecanoyl-[acyl-carrier protein]. (3R)-3-Hydroxytetradecanoyl-[acyl-carrier protein] + NADP+ <=> 3-Oxotetradecanoyl-[acp] + NADPH + H+ (R04566, EC 2.3.1.85). Catalysed by fatty acid synthase, animal type: FASN1.
23. (3R)-3-Hydroxytetradecanoyl-[acyl-carrier protein] <=> trans-Tetradec-2-enoyl-[acp]. (3R)-3-Hydroxytetradecanoyl-[acyl-carrier protein] <=> trans-Tetradec-2-enoyl-[acp] + H2O (R04568, EC 2.3.1.85). Catalysed by fatty acid synthase, animal type: FASN1.
24. trans-Tetradec-2-enoyl-[acp] <=> Tetradecanoyl-[acp]. Tetradecanoyl-[acp] + NADP+ <=> trans-Tetradec-2-enoyl-[acp] + NADPH + H+ (R04967, EC 2.3.1.85, 1.3.1.-). Catalysed by fatty acid synthase, animal type: FASN1; mitochondrial enoyl-[acyl-carrier protein] reductase / trans-2-enoyl-CoA reductase: 108754007.
25. Tetradecanoyl-[acp] + Malonyl-[acyl-carrier protein] <=> 3-Oxohexadecanoyl-[acp]. Tetradecanoyl-[acp] + Malonyl-[acyl-carrier protein] <=> 3-Oxohexadecanoyl-[acp] + CO2 + Acyl-carrier protein (R04968, EC 2.3.1.179, 2.3.1.85). Catalysed by fatty acid synthase, animal type: FASN1; 3-oxoacyl-[acyl-carrier-protein] synthase II: 108752945.
26. 3-Oxohexadecanoyl-[acp] <=> (3R)-3-Hydroxypalmitoyl-[acyl-carrier protein]. (3R)-3-Hydroxypalmitoyl-[acyl-carrier protein] + NADP+ <=> 3-Oxohexadecanoyl-[acp] + NADPH + H+ (R04543, EC 2.3.1.85). Catalysed by fatty acid synthase, animal type: FASN1.
27. (3R)-3-Hydroxypalmitoyl-[acyl-carrier protein] <=> trans-Hexadec-2-enoyl-[acp]. (3R)-3-Hydroxypalmitoyl-[acyl-carrier protein] <=> trans-Hexadec-2-enoyl-[acp] + H2O (R04544, EC 2.3.1.85). Catalysed by fatty acid synthase, animal type: FASN1.
28. trans-Hexadec-2-enoyl-[acp] <=> Hexadecanoyl-[acp]. Hexadecanoyl-[acp] + NADP+ <=> trans-Hexadec-2-enoyl-[acp] + NADPH + H+ (R04970, EC 2.3.1.85, 1.3.1.-). Catalysed by fatty acid synthase, animal type: FASN1; mitochondrial enoyl-[acyl-carrier protein] reductase / trans-2-enoyl-CoA reductase: 108754007.

Reaction sequence 2 (genes listed for only part of it)
1. Palmitoyl-CoA <=> trans-Hexadec-2-enoyl-CoA. Palmitoyl-CoA + FAD <=> trans-Hexadec-2-enoyl-CoA + FADH2 (R01279, EC 1.3.8.7, 1.3.8.9). Catalysed by acyl-CoA dehydrogenase: Mcad (108745954); very long chain acyl-CoA dehydrogenase: Acadvl (108754526).
2. trans-Hexadec-2-enoyl-CoA <=> (S)-3-Hydroxyhexadecanoyl-CoA. (S)-3-Hydroxyhexadecanoyl-CoA <=> trans-Hexadec-2-enoyl-CoA + H2O (R04738, EC 4.2.1.17). Catalysed by enoyl-CoA hydratase: Echs1 (108750041); enoyl-CoA hydratase / long-chain 3-hydroxyacyl-CoA dehydrogenase: Mtpalpha (108753729).
3. (S)-3-Hydroxyhexadecanoyl-CoA <=> 3-Oxopalmitoyl-CoA. (S)-3-Hydroxyhexadecanoyl-CoA + NAD+ <=> 3-Oxopalmitoyl-CoA + NADH + H+ (R04737, EC 1.1.1.211). Catalysed by enoyl-CoA hydratase / long-chain 3-hydroxyacyl-CoA dehydrogenase: Mtpalpha.
4. 3-Oxopalmitoyl-CoA <=> Tetradecanoyl-CoA + Acetyl-CoA. Tetradecanoyl-CoA + Acetyl-CoA <=> CoA + 3-Oxopalmitoyl-CoA (R03991, EC 2.3.1.16). Catalysed by acetyl-CoA acyltransferase 2: yip2 (108756612); acetyl-CoA acyltransferase: Mtpbeta (108756937).
5. Tetradecanoyl-CoA <=> trans-Tetradec-2-enoyl-CoA. Tetradecanoyl-CoA + FAD <=> trans-Tetradec-2-enoyl-CoA + FADH2 (R03990, EC 1.3.8.7, 1.3.8.9). Catalysed by acyl-CoA dehydrogenase: Mcad; very long chain acyl-CoA dehydrogenase: Acadvl.
6. trans-Tetradec-2-enoyl-CoA <=> (S)-3-Hydroxytetradecanoyl-CoA. (S)-3-Hydroxytetradecanoyl-CoA <=> trans-Tetradec-2-enoyl-CoA + H2O (R04740, EC 4.2.1.17). Catalysed by enoyl-CoA hydratase: Echs1; enoyl-CoA hydratase / long-chain 3-hydroxyacyl-CoA dehydrogenase: Mtpalpha.
7. (S)-3-Hydroxytetradecanoyl-CoA <=> 3-Oxotetradecanoyl-CoA. (S)-3-Hydroxytetradecanoyl-CoA + NAD+ <=> 3-Oxotetradecanoyl-CoA + NADH (R04739, EC 1.1.1.211). Catalysed by enoyl-CoA hydratase / long-chain 3-hydroxyacyl-CoA dehydrogenase: Mtpalpha.
8. 3-Oxotetradecanoyl-CoA <=> Lauroyl-CoA + Acetyl-CoA. Lauroyl-CoA + Acetyl-CoA <=> CoA + 3-Oxotetradecanoyl-CoA (R03858, EC 2.3.1.16). Catalysed by acetyl-CoA acyltransferase 2: yip2; acetyl-CoA acyltransferase: Mtpbeta.
9. Lauroyl-CoA <=> 2-trans-Dodecenoyl-CoA. Lauroyl-CoA + FAD <=> 2-trans-Dodecenoyl-CoA + FADH2 (R03857, EC 1.3.8.7). Catalysed by acyl-CoA dehydrogenase: Mcad.
10. 2-trans-Dodecenoyl-CoA <=> (S)-3-Hydroxydodecanoyl-CoA. (S)-3-Hydroxydodecanoyl-CoA <=> 2-trans-Dodecenoyl-CoA + H2O (R04170, EC 4.2.1.17). Catalysed by enoyl-CoA hydratase: Echs1; enoyl-CoA hydratase / long-chain 3-hydroxyacyl-CoA dehydrogenase: Mtpalpha.
11. (S)-3-Hydroxydodecanoyl-CoA <=> 3-Oxododecanoyl-CoA. (S)-3-Hydroxydodecanoyl-CoA + NAD+ <=> 3-Oxododecanoyl-CoA + NADH + H+ (R04741, EC 1.1.1.211). Catalysed by enoyl-CoA hydratase / long-chain 3-hydroxyacyl-CoA dehydrogenase: Mtpalpha.
12. 3-Oxododecanoyl-CoA <=> Decanoyl-CoA + Acetyl-CoA. Decanoyl-CoA + Acetyl-CoA <=> CoA + 3-Oxododecanoyl-CoA (R04742, EC 2.3.1.16). Catalysed by acetyl-CoA acyltransferase 2: yip2; acetyl-CoA acyltransferase: Mtpbeta.
13. Decanoyl-CoA <=> trans-Dec-2-enoyl-CoA. Decanoyl-CoA + FAD <=> trans-Dec-2-enoyl-CoA + FADH2 (R04754, EC 1.3.8.7). Catalysed by acyl-CoA dehydrogenase: Mcad.
14. trans-Dec-2-enoyl-CoA <=> (S)-Hydroxydecanoyl-CoA. (S)-Hydroxydecanoyl-CoA <=> trans-Dec-2-enoyl-CoA + H2O (R04744, EC 4.2.1.17). Catalysed by enoyl-CoA hydratase: Echs1; enoyl-CoA hydratase / long-chain 3-hydroxyacyl-CoA dehydrogenase: Mtpalpha.
15. (S)-Hydroxydecanoyl-CoA <=> 3-Oxodecanoyl-CoA. (S)-Hydroxydecanoyl-CoA + NAD+ <=> 3-Oxodecanoyl-CoA + NADH + H+ (R04743, EC 1.1.1.211). Catalysed by enoyl-CoA hydratase / long-chain 3-hydroxyacyl-CoA dehydrogenase: Mtpalpha.
16. 3-Oxodecanoyl-CoA <=> Octanoyl-CoA + Acetyl-CoA. Octanoyl-CoA + Acetyl-CoA <=> CoA + 3-Oxodecanoyl-CoA (R03778, EC 2.3.1.16). Catalysed by acetyl-CoA acyltransferase 2: yip2; acetyl-CoA acyltransferase: Mtpbeta.
17. Octanoyl-CoA <=> trans-Oct-2-enoyl-CoA. Octanoyl-CoA + FAD <=> trans-Oct-2-enoyl-CoA + FADH2 (R03777, EC 1.3.8.7). Catalysed by acyl-CoA dehydrogenase: Mcad.
18. trans-Oct-2-enoyl-CoA <=> (S)-3-Hydroxyoctanoyl-CoA. (S)-3-Hydroxyoctanoyl-CoA <=> trans-Oct-2-enoyl-CoA + H2O (R04746, EC 4.2.1.17). Catalysed by enoyl-CoA hydratase: Echs1; enoyl-CoA hydratase / long-chain 3-hydroxyacyl-CoA dehydrogenase: Mtpalpha.
19. (S)-3-Hydroxyoctanoyl-CoA <=> 3-Oxooctanoyl-CoA. (S)-3-Hydroxyoctanoyl-CoA + NAD+ <=> 3-Oxooctanoyl-CoA + NADH + H+ (R04745, EC 1.1.1.211). Catalysed by enoyl-CoA hydratase / long-chain 3-hydroxyacyl-CoA dehydrogenase: Mtpalpha.
20. 3-Oxooctanoyl-CoA <=> Hexanoyl-CoA + Acetyl-CoA. Hexanoyl-CoA + Acetyl-CoA <=> CoA + 3-Oxooctanoyl-CoA (R04747, EC 2.3.1.16). Catalysed by acetyl-CoA acyltransferase 2: yip2; acetyl-CoA acyltransferase: Mtpbeta.
21. Hexanoyl-CoA <=> trans-Hex-2-enoyl-CoA. Hexanoyl-CoA + FAD <=> trans-Hex-2-enoyl-CoA + FADH2 (R04751, EC 1.3.8.1, 1.3.8.7). Catalysed by butyryl-CoA dehydrogenase: Arc42 (108749427); acyl-CoA dehydrogenase: Mcad.
22. trans-Hex-2-enoyl-CoA <=> (S)-Hydroxyhexanoyl-CoA. (S)-Hydroxyhexanoyl-CoA <=> trans-Hex-2-enoyl-CoA + H2O (R04749, EC 4.2.1.17). Catalysed by enoyl-CoA hydratase: Echs1; enoyl-CoA hydratase / long-chain 3-hydroxyacyl-CoA dehydrogenase: Mtpalpha.
23. (S)-Hydroxyhexanoyl-CoA <=> 3-Oxohexanoyl-CoA. (S)-Hydroxyhexanoyl-CoA + NAD+ <=> 3-Oxohexanoyl-CoA + NADH + H+ (R04748, EC 1.1.1.211). Catalysed by enoyl-CoA hydratase / long-chain 3-hydroxyacyl-CoA dehydrogenase: Mtpalpha.
24. 3-Oxohexanoyl-CoA <=> Butanoyl-CoA + Acetyl-CoA. Acetyl-CoA + Butanoyl-CoA <=> CoA + 3-Oxohexanoyl-CoA (R01177, EC 2.3.1.16). Catalysed by acetyl-CoA acyltransferase 2: yip2; acetyl-CoA acyltransferase: Mtpbeta.
25. Butanoyl-CoA <=> Crotonoyl-CoA. Butanoyl-CoA + FAD <=> FADH2 + Crotonoyl-CoA (R01175, EC 1.3.8.1, 1.3.8.7). Catalysed by butyryl-CoA dehydrogenase: Arc42; acyl-CoA dehydrogenase: Mcad.
26. Crotonoyl-CoA <=> (S)-3-Hydroxybutanoyl-CoA. (S)-3-Hydroxybutanoyl-CoA <=> Crotonoyl-CoA + H2O (R03026, EC 4.2.1.17). Catalysed by enoyl-CoA hydratase: Echs1; enoyl-CoA hydratase / long-chain 3-hydroxyacyl-CoA dehydrogenase: Mtpalpha.
27. (S)-3-Hydroxybutanoyl-CoA <=> Acetoacetyl-CoA. Reaction R01975.
28. Acetoacetyl-CoA <=> Acetyl-CoA. 2 Acetyl-CoA <=> CoA + Acetoacetyl-CoA (R00238, EC 2.3.1.16). Catalysed by acetyl-CoA acyltransferase 2: yip2; acetyl-CoA acyltransferase: Mtpbeta.

Reaction sequence 3
1. Acyl-CoA + Acetyl-CoA => 3-Oxoacyl-CoA. Acyl-CoA + Acetyl-CoA <=> CoA + 3-Oxoacyl-CoA (R00391, EC 2.3.1.16). Catalysed by acetyl-CoA acyltransferase 2: yip2; acetyl-CoA acyltransferase: Mtpbeta.
2. 3-Oxoacyl-CoA => (3S)-3-Hydroxyacyl-CoA. (3S)-3-Hydroxyacyl-CoA + NAD+ <=> 3-Oxoacyl-CoA + NADH + H+ (R01778, EC 1.1.1.211). Catalysed by enoyl-CoA hydratase / long-chain 3-hydroxyacyl-CoA dehydrogenase: Mtpalpha.
3. (3S)-3-Hydroxyacyl-CoA => trans-2,3-Dehydroacyl-CoA. (3S)-3-Hydroxyacyl-CoA <=> trans-2,3-Dehydroacyl-CoA + H2O (R02685, EC 4.2.1.17). Catalysed by enoyl-CoA hydratase: Echs1; enoyl-CoA hydratase / long-chain 3-hydroxyacyl-CoA dehydrogenase: Mtpalpha.
4. trans-2,3-Dehydroacyl-CoA => Acyl-CoA. Acyl-CoA + NADP+ <=> trans-2,3-Dehydroacyl-CoA + NADPH + H+ (R07162, EC 1.3.1.38). Catalysed by mitochondrial enoyl-[acyl-carrier protein] reductase / trans-2-enoyl-CoA reductase: 108754007.
5. From the substrate of step 1: Butanoyl-CoA + Acetyl-CoA <=> 3-Oxohexanoyl-CoA. Reaction R01177 (yip2, Mtpbeta), as in step 24 of reaction sequence 2.
6. 3-Oxohexanoyl-CoA <=> (S)-Hydroxyhexanoyl-CoA. Reaction R04748 (Mtpalpha), as in step 23 of reaction sequence 2.
7. (S)-Hydroxyhexanoyl-CoA <=> trans-Hex-2-enoyl-CoA. Reaction R04749 (Echs1, Mtpalpha), as in step 22 of reaction sequence 2.
8. trans-Hex-2-enoyl-CoA <=> Hexanoyl-CoA. trans-Hex-2-enoyl-CoA + NADPH + H+ <=> Hexanoyl-CoA + NADP+ (R06985, EC 1.3.1.38). Catalysed by mitochondrial enoyl-[acyl-carrier protein] reductase / trans-2-enoyl-CoA reductase: 108754007.
9. Hexanoyl-CoA + Acetyl-CoA <=> 3-Oxooctanoyl-CoA. Reaction R04747 (yip2, Mtpbeta), as in step 20 of reaction sequence 2.
10. 3-Oxooctanoyl-CoA <=> (S)-3-Hydroxyoctanoyl-CoA. Reaction R04745 (Mtpalpha), as in step 19 of reaction sequence 2.
11. (S)-3-Hydroxyoctanoyl-CoA <=> trans-Oct-2-enoyl-CoA. Reaction R04746 (Echs1, Mtpalpha), as in step 18 of reaction sequence 2.
12. trans-Oct-2-enoyl-CoA <=> Octanoyl-CoA. Octanoyl-CoA + NADP+ <=> trans-Oct-2-enoyl-CoA + NADPH + H+ (R03776, EC 1.3.1.38). Catalysed by mitochondrial enoyl-[acyl-carrier protein] reductase / trans-2-enoyl-CoA reductase: 108754007.
13. Octanoyl-CoA + Acetyl-CoA <=> 3-Oxodecanoyl-CoA. Reaction R03778 (yip2, Mtpbeta), as in step 16 of reaction sequence 2.
14. 3-Oxodecanoyl-CoA <=> (S)-Hydroxydecanoyl-CoA. Reaction R04743 (Mtpalpha), as in step 15 of reaction sequence 2.
15. (S)-Hydroxydecanoyl-CoA <=> trans-Dec-2-enoyl-CoA. Reaction R04744 (Echs1, Mtpalpha), as in step 14 of reaction sequence 2.
16. trans-Dec-2-enoyl-CoA <=> Decanoyl-CoA. Decanoyl-CoA + NADP+ <=> trans-Dec-2-enoyl-CoA + NADPH + H+ (R04753, EC 1.3.1.38). Catalysed by mitochondrial enoyl-[acyl-carrier protein] reductase / trans-2-enoyl-CoA reductase: 108754007.
17. Decanoyl-CoA + Acetyl-CoA <=> 3-Oxododecanoyl-CoA. Reaction R04742 (yip2, Mtpbeta), as in step 12 of reaction sequence 2.
18. 3-Oxododecanoyl-CoA <=> (S)-3-Hydroxydodecanoyl-CoA. Reaction R04741 (Mtpalpha), as in step 11 of reaction sequence 2.
19. (S)-3-Hydroxydodecanoyl-CoA <=> 2-trans-Dodecenoyl-CoA. Reaction R04170 (Echs1, Mtpalpha), as in step 10 of reaction sequence 2.
20. 2-trans-Dodecenoyl-CoA <=> Lauroyl-CoA. Lauroyl-CoA + NADP+ <=> 2-trans-Dodecenoyl-CoA + NADPH + H+ (R03856, EC 1.3.1.38). Catalysed by mitochondrial enoyl-[acyl-carrier protein] reductase / trans-2-enoyl-CoA reductase: 108754007.
21. Lauroyl-CoA + Acetyl-CoA <=> 3-Oxotetradecanoyl-CoA. Reaction R03858 (yip2, Mtpbeta), as in step 8 of reaction sequence 2.
22. 3-Oxotetradecanoyl-CoA <=> (S)-3-Hydroxytetradecanoyl-CoA. Reaction R04739 (Mtpalpha), as in step 7 of reaction sequence 2.
23. (S)-3-Hydroxytetradecanoyl-CoA <=> trans-Tetradec-2-enoyl-CoA. Reaction R04740 (Echs1, Mtpalpha), as in step 6 of reaction sequence 2.
24. trans-Tetradec-2-enoyl-CoA <=> Tetradecanoyl-CoA. Tetradecanoyl-CoA + NADP+ <=> trans-Tetradec-2-enoyl-CoA + NADPH + H+ (R03989, EC 1.3.1.38). Catalysed by mitochondrial enoyl-[acyl-carrier protein] reductase / trans-2-enoyl-CoA reductase: 108754007.
25. Tetradecanoyl-CoA + Acetyl-CoA <=> 3-Oxopalmitoyl-CoA. Reaction R03991 (yip2, Mtpbeta), as in step 4 of reaction sequence 2.
26. 3-Oxopalmitoyl-CoA <=> (S)-3-Hydroxyhexadecanoyl-CoA. Reaction R04737 (Mtpalpha), as in step 3 of reaction sequence 2.
27. (S)-3-Hydroxyhexadecanoyl-CoA <=> trans-Hexadec-2-enoyl-CoA. Reaction R04738 (Echs1, Mtpalpha), as in step 2 of reaction sequence 2.
28. trans-Hexadec-2-enoyl-CoA <=> Palmitoyl-CoA. Palmitoyl-CoA + NADP+ <=> trans-Hexadec-2-enoyl-CoA + NADPH + H+ (R01278, EC 1.3.1.38). Catalysed by mitochondrial enoyl-[acyl-carrier protein] reductase / trans-2-enoyl-CoA reductase: 108754007.

Reaction sequence 4
1. beta-D-Glucose 6-phosphate <=> D-Glucono-1,5-lactone 6-phosphate. beta-D-Glucose 6-phosphate + NADP+ <=> D-Glucono-1,5-lactone 6-phosphate + NADPH + H+ (R02736, EC 1.1.1.363, 1.1.1.49). Catalysed by glucose-6-phosphate 1-dehydrogenase: Zw (108751829). Alternatively: beta-D-Glucose 6-phosphate + NAD+ <=> D-Glucono-1,5-lactone 6-phosphate + NADH + H+ (R10907, EC 1.1.1.363). Catalysed by glucose-6-phosphate 1-dehydrogenase: Zw.
2. D-Glucono-1,5-lactone 6-phosphate <=> 6-Phospho-D-gluconate. D-Glucono-1,5-lactone 6-phosphate + H2O <=> 6-Phospho-D-gluconate (R02035, EC 3.1.1.31). Catalysed by 6-phosphogluconolactonase: Pgls (108756217).
3. 6-Phospho-D-gluconate <=> D-Ribulose 5-phosphate. 6-Phospho-D-gluconate + NADP+ <=> D-Ribulose 5-phosphate + CO2 + NADPH + H+ (R01528, EC 1.1.1.44). Catalysed by 6-phosphogluconate dehydrogenase: Pgd (108750004). Alternatively: 6-Phospho-D-gluconate + NAD+ <=> D-Ribulose 5-phosphate + CO2 + NADH + H+ (R10221, EC 1.1.1.343). Catalysed by 6-phosphogluconate dehydrogenase: Pgd.
4. D-Ribulose 5-phosphate <=> D-Xylulose 5-phosphate (R01529, EC 5.1.3.1). Catalysed by ribulose-phosphate 3-epimerase: Rpe (108749675).
5. From the product of step 3: D-Ribulose 5-phosphate <=> D-Ribose 5-phosphate. D-Ribose 5-phosphate <=> D-Ribulose 5-phosphate (R01056, EC 5.3.1.6). Catalysed by ribose 5-phosphate isomerase A: Rpi (108751061).
6. D-Ribose 5-phosphate + D-Xylulose 5-phosphate <=> Sedoheptulose 7-phosphate + D-Glyceraldehyde 3-phosphate. Sedoheptulose 7-phosphate + D-Glyceraldehyde 3-phosphate <=> D-Ribose 5-phosphate + D-Xylulose 5-phosphate (R01641, EC 2.2.1.1). Catalysed by transketolase: 108749012.
7. Sedoheptulose 7-phosphate + D-Glyceraldehyde 3-phosphate <=> D-Erythrose 4-phosphate + D-Fructose 6-phosphate (R08575, EC 2.2.1.2). Catalysed by transaldolase: Taldo (108751908).
8. D-Erythrose 4-phosphate + D-Xylulose 5-phosphate <=> D-Fructose 6-phosphate + D-Glyceraldehyde 3-phosphate. D-Fructose 6-phosphate + D-Glyceraldehyde 3-phosphate <=> D-Erythrose 4-phosphate + D-Xylulose 5-phosphate (R01067, EC 2.2.1.1). Catalysed by transketolase: 108749012.
9. D-Fructose 6-phosphate <=> alpha-D-Glucose 6-phosphate. alpha-D-Glucose 6-phosphate <=> D-Fructose 6-phosphate (R13199, EC 5.3.1.9). Catalysed by glucose-6-phosphate isomerase: Pgi (108757302).
10. alpha-D-Glucose 6-phosphate <=> beta-D-Glucose 6-phosphate (R02739, EC 5.1.3.15, 5.3.1.9). Catalysed by glucose-6-phosphate 1-epimerase: 108754975; glucose-6-phosphate isomerase: Pgi.

Reaction sequence 5 (genes listed for only part of it)
1. 5-Phospho-alpha-D-ribose 1-diphosphate + L-Glutamine <=> 5-Phosphoribosylamine. 5-Phosphoribosylamine + Diphosphate + L-Glutamate <=> L-Glutamine + 5-Phospho-alpha-D-ribose 1-diphosphate + H2O (R01072, EC 2.4.2.14). Catalysed by amidophosphoribosyltransferase: 108750579.
2. 5-Phosphoribosylamine <=> 5'-Phosphoribosylglycinamide. ATP + 5-Phosphoribosylamine + Glycine <=> ADP + Orthophosphate + 5'-Phosphoribosylglycinamide (R04144, EC 6.3.4.13). Catalysed by phosphoribosylamine--glycine ligase / phosphoribosylglycinamide formyltransferase / phosphoribosylformylglycinamidine cyclo-ligase: Gart (108748750).
3. 5'-Phosphoribosylglycinamide <=> 5'-Phosphoribosyl-N-formylglycinamide. 10-Formyltetrahydrofolate + 5'-Phosphoribosylglycinamide <=> Tetrahydrofolate + 5'-Phosphoribosyl-N-formylglycinamide (R04325, EC 2.1.2.2). Catalysed by phosphoribosylamine--glycine ligase / phosphoribosylglycinamide formyltransferase / phosphoribosylformylglycinamidine cyclo-ligase: Gart.
4. 5'-Phosphoribosyl-N-formylglycinamide <=> 2-(Formamido)-N1-(5'-phosphoribosyl)acetamidine. ATP + 5'-Phosphoribosyl-N-formylglycinamide + L-Glutamine + H2O <=> ADP + Orthophosphate + 2-(Formamido)-N1-(5'-phosphoribosyl)acetamidine + L-Glutamate (R04463, EC 6.3.5.3). Catalysed by phosphoribosylformylglycinamidine synthase: Pfas (108756607).
5. 2-(Formamido)-N1-(5'-phosphoribosyl)acetamidine <=> Aminoimidazole ribotide. ATP + 2-(Formamido)-N1-(5'-phosphoribosyl)acetamidine <=> ADP + Orthophosphate + Aminoimidazole ribotide (R04208, EC 6.3.3.1). Catalysed by phosphoribosylamine--glycine ligase / phosphoribosylglycinamide formyltransferase / phosphoribosylformylglycinamidine cyclo-ligase: Gart.
6. Aminoimidazole ribotide <=> 5-Carboxyamino-1-(5-phospho-D-ribosyl)imidazole. Reaction R07404.
7. 5-Carboxyamino-1-(5-phospho-D-ribosyl)imidazole <=> 1-(5-Phospho-D-ribosyl)-5-amino-4-imidazolecarboxylate. Reaction R07405.
  Alternative to steps 6-7: Aminoimidazole ribotide <=> 1-(5-Phospho-D-ribosyl)-5-amino-4-imidazolecarboxylate. 1-(5-Phospho-D-ribosyl)-5-amino-4-imidazolecarboxylate <=> Aminoimidazole ribotide + CO2 (R04209, EC 4.1.1.21). Catalysed by phosphoribosylaminoimidazole carboxylase / phosphoribosylaminoimidazole-succinocarboxamide synthase: Paics (108750581).
8. 1-(5-Phospho-D-ribosyl)-5-amino-4-imidazolecarboxylate <=> 1-(5'-Phosphoribosyl)-5-amino-4-(N-succinocarboxamide)-imidazole. ATP + 1-(5-Phospho-D-ribosyl)-5-amino-4-imidazolecarboxylate + L-Aspartate <=> ADP + Orthophosphate + 1-(5'-Phosphoribosyl)-5-amino-4-(N-succinocarboxamide)-imidazole (R04591, EC 6.3.2.6). Catalysed by phosphoribosylaminoimidazole carboxylase / phosphoribosylaminoimidazole-succinocarboxamide synthase: Paics.
9. 1-(5'-Phosphoribosyl)-5-amino-4-(N-succinocarboxamide)-imidazole <=> 1-(5'-Phosphoribosyl)-5-amino-4-imidazolecarboxamide. 1-(5'-Phosphoribosyl)-5-amino-4-(N-succinocarboxamide)-imidazole <=> Fumarate + 1-(5'-Phosphoribosyl)-5-amino-4-imidazolecarboxamide (R04559, EC 4.3.2.2). Catalysed by adenylosuccinate lyase: Adsl (108753487).
10. 1-(5'-Phosphoribosyl)-5-amino-4-imidazolecarboxamide <=> 1-(5'-Phosphoribosyl)-5-formamido-4-imidazolecarboxamide. 10-Formyltetrahydrofolate + 1-(5'-Phosphoribosyl)-5-amino-4-imidazolecarboxamide <=> Tetrahydrofolate + 1-(5'-Phosphoribosyl)-5-formamido-4-imidazolecarboxamide (R04560, EC 2.1.2.3). Catalysed by phosphoribosylaminoimidazolecarboxamide formyltransferase / IMP cyclohydrolase: 108750449.
11. 1-(5'-Phosphoribosyl)-5-formamido-4-imidazolecarboxamide <=> IMP. IMP + H2O <=> 1-(5'-Phosphoribosyl)-5-formamido-4-imidazolecarboxamide (R01127, EC 3.5.4.10). Catalysed by phosphoribosylaminoimidazolecarboxamide formyltransferase / IMP cyclohydrolase: 108750449.

Reaction sequence 6
1. alpha-D-Glucose <=> alpha-D-Glucose 6-phosphate. alpha-D-Glucose + ADP <=> alpha-D-Glucose 6-phosphate + AMP (R09085, EC 2.7.1.147). Catalysed by ADP-dependent glucokinase: 108752018.
2. alpha-D-Glucose 6-phosphate <=> D-Fructose 6-phosphate. Reaction R13199 (Pgi), as in step 9 of reaction sequence 4.
3. D-Fructose 6-phosphate <=> D-Fructose 1,6-bisphosphate. ATP + D-Fructose 6-phosphate <=> ADP + D-Fructose 1,6-bisphosphate (R00756, EC 2.7.1.11). Catalysed by 6-phosphofructokinase 1: Pfk (108754558).
4. D-Fructose 1,6-bisphosphate <=> Glycerone phosphate + D-Glyceraldehyde 3-phosphate (R01068, EC 4.1.2.13). Catalysed by fructose-bisphosphate aldolase, class I: Ald1 (108753115).
5. Glycerone phosphate <=> D-Glyceraldehyde 3-phosphate. D-Glyceraldehyde 3-phosphate <=> Glycerone phosphate (R01015, EC 5.3.1.1). Catalysed by triosephosphate isomerase (TIM): Tpi (108752271).
6. D-Glyceraldehyde 3-phosphate <=> 3-Phospho-D-glyceroyl phosphate. D-Glyceraldehyde 3-phosphate + Orthophosphate + NAD+ <=> 3-Phospho-D-glyceroyl phosphate + NADH + H+ (R01061, EC 1.2.1.12). Catalysed by glyceraldehyde 3-phosphate dehydrogenase (phosphorylating): 108754626.
7. 3-Phospho-D-glyceroyl phosphate <=> 3-Phospho-D-glycerate. ATP + 3-Phospho-D-glycerate <=> ADP + 3-Phospho-D-glyceroyl phosphate (R01512, EC 2.7.2.3). Catalysed by phosphoglycerate kinase: Pgk (108750116).
8. 3-Phospho-D-glycerate <=> 2-Phospho-D-glycerate. 2-Phospho-D-glycerate <=> 3-Phospho-D-glycerate (R01518, EC 5.4.2.11). Catalysed by 2,3-bisphosphoglycerate-dependent phosphoglycerate mutase: Pglym78 (108748350).
9. 2-Phospho-D-glycerate <=> Phosphoenolpyruvate. 2-Phospho-D-glycerate <=> Phosphoenolpyruvate + H2O (R00658, EC 4.2.1.11). Catalysed by enolase 1/2/3: 108747120.
10. Phosphoenolpyruvate <=> Pyruvate. ATP + Pyruvate <=> ADP + Phosphoenolpyruvate (R00200, EC 2.7.1.40). Catalysed by pyruvate kinase: 108746494.

Reaction sequence 7
1. L-Leucine <=> 4-Methyl-2-oxopentanoate. L-Leucine + 2-Oxoglutarate <=> 4-Methyl-2-oxopentanoate + L-Glutamate (R01090, EC 2.6.1.42). Catalysed by branched-chain amino acid aminotransferase: Bcat (108751695).
2. 4-Methyl-2-oxopentanoate + Enzyme N6-(lipoyl)lysine => [Dihydrolipoyllysine-residue (2-methylpropanoyl)transferase] S-(3-methylbutanoyl)dihydrolipoyllysine. 4-Methyl-2-oxopentanoate + Thiamin diphosphate <=> 3-Methyl-1-hydroxybutyl-ThPP + CO2 (R07601, EC 1.2.4.4). Catalysed by 2-oxoisovalerate dehydrogenase E1 component subunit alpha: BckdhA (108752604); 2-oxoisovalerate dehydrogenase E1 component subunit beta: BckdhB (108757036). Then: 3-Methyl-1-hydroxybutyl-ThPP + Enzyme N6-(lipoyl)lysine <=> [Dihydrolipoyllysine-residue (2-methylpropanoyl)transferase] S-(3-methylbutanoyl)dihydrolipoyllysine + Thiamin diphosphate (R07602, EC 1.2.4.4). Catalysed by 2-oxoisovalerate dehydrogenase E1 component subunit alpha: BckdhA; 2-oxoisovalerate dehydrogenase E1 component subunit beta: BckdhB.
3. [Dihydrolipoyllysine-residue (2-methylpropanoyl)transferase] S-(3-methylbutanoyl)dihydrolipoyllysine <=> 3-Methylbutanoyl-CoA + Enzyme N6-(dihydrolipoyl)lysine. 3-Methylbutanoyl-CoA + Enzyme N6-(dihydrolipoyl)lysine <=> CoA + [Dihydrolipoyllysine-residue (2-methylpropanoyl)transferase] S-(3-methylbutanoyl)dihydrolipoyllysine (R04097, EC 2.3.1.168). Catalysed by 2-oxoisovalerate dehydrogenase E2 component (dihydrolipoyl transacylase): Dbct (108746702).
4. Enzyme N6-(dihydrolipoyl)lysine <=> Enzyme N6-(lipoyl)lysine. Enzyme N6-(dihydrolipoyl)lysine + NAD+ <=> Enzyme N6-(lipoyl)lysine + NADH + H+ (R07618, EC 1.8.1.4). Catalysed by dihydrolipoyl dehydrogenase: 108750578.
5. From the product of step 3: 3-Methylbutanoyl-CoA <=> 3-Methylcrotonyl-CoA. 3-Methylbutanoyl-CoA + FAD <=> 3-Methylcrotonyl-CoA + FADH2 (R04095, EC 1.3.8.7). Catalysed by acyl-CoA dehydrogenase: Mcad.
6. 3-Methylcrotonyl-CoA <=> 3-Methylglutaconyl-CoA. ATP + 3-Methylcrotonyl-CoA + HCO3- <=> ADP + Orthophosphate + 3-Methylglutaconyl-CoA (R04138, EC 6.4.1.4). Catalysed by 3-methylcrotonyl-CoA carboxylase alpha subunit: Mccc1 (108757194); 3-methylcrotonyl-CoA carboxylase beta subunit: Mccc2 (108753532).
7. 3-Methylglutaconyl-CoA <=> (S)-3-Hydroxy-3-methylglutaryl-CoA. (S)-3-Hydroxy-3-methylglutaryl-CoA <=> 3-Methylglutaconyl-CoA + H2O (R02085, EC 4.2.1.18). Catalysed by methylglutaconyl-CoA hydratase: 108755521.
8. (S)-3-Hydroxy-3-methylglutaryl-CoA <=> Acetoacetate. (S)-3-Hydroxy-3-methylglutaryl-CoA <=> Acetyl-CoA + Acetoacetate (R01360, EC 4.1.3.4). Catalysed by hydroxymethylglutaryl-CoA lyase: Hmgcl (108749911).

Reaction sequence 8
1. Oxaloacetate <=> Phosphoenolpyruvate. GTP + Oxaloacetate <=> GDP + Phosphoenolpyruvate + CO2 (R00431, EC 4.1.1.32). Catalysed by phosphoenolpyruvate carboxykinase (GTP): 108749995. Alternatively: ITP + Oxaloacetate <=> IDP + Phosphoenolpyruvate + CO2 (R00726, EC 4.1.1.32). Catalysed by phosphoenolpyruvate carboxykinase (GTP): 108749995.
2. Phosphoenolpyruvate <=> 2-Phospho-D-glycerate. Reaction R00658 (108747120), as in step 9 of reaction sequence 6.
3. 2-Phospho-D-glycerate <=> 3-Phospho-D-glycerate. Reaction R01518 (Pglym78), as in step 8 of reaction sequence 6.
4. 3-Phospho-D-glycerate <=> 3-Phospho-D-glyceroyl phosphate. Reaction R01512 (Pgk), as in step 7 of reaction sequence 6.
5. 3-Phospho-D-glyceroyl phosphate <=> D-Glyceraldehyde 3-phosphate. Reaction R01061 (108754626), as in step 6 of reaction sequence 6.
6. D-Glyceraldehyde 3-phosphate <=> Glycerone phosphate. Reaction R01015 (Tpi), as in step 5 of reaction sequence 6.
7. Glycerone phosphate + D-Glyceraldehyde 3-phosphate <=> D-Fructose 1,6-bisphosphate. Reaction R01068 (Ald1), as in step 4 of reaction sequence 6.

Name of this pathway: Metabolic pathways - Trachymyrmex septentrionalis
KEGG pathway tsep01100
Class: Pathway map
